One subsystem of 556261.0 (lanl/friendlyNets), a genome-scale metabolic model of Clostridium sp. D5: 19 reactions and 36 genes.
The model file names no subsystems; reactions are grouped by the subsystem or pathway that their identifiers have in BiGG, VMH, KEGG or MetaCyc, so a group may be only a fragment of its pathway.

- H2O + 2 ATP + CO2 + NH3 → Carbamoylphosphate + 2 ADP + Phosphate + 3 H+ in the cytosol. Carbon-dioxide:ammonia ligase (ADP-forming,carbamate-phosphorylating) (EC 6.3.4.16, 6.3.4.16-), encoded by EGB91292.1.
- O2 + H2O + L-Aspartate → NH3 + H2O2 + Oxaloacetate in the cytosol. L-Aspartic acid:oxygen oxidoreductase (deaminating) (EC 1.4.3.16, 1.4.3.2), encoded by EGB91777.1.
- 2-Oxoglutarate + L-Aspartate ⇌ L-Glutamate + Oxaloacetate in the cytosol. L-Aspartate:2-oxoglutarate aminotransferase (EC 2.6.1.1), encoded by EGB92106.1 or EGB92035.1 or EGB92126.1 or EGB91557.1 or EGB90995.1 or EGB93482.1 or EGB92035.1.
- L-Glutamine + D-fructose-6-phosphate ⇌ L-Glutamate + D-Glucosamine phosphate in the cytosol. L-glutamine:D-fructose-6-phosphate isomerase (deaminating) (EC 2.6.1.16), encoded by EGB91365.1.
- H2O + NAD + L-Glutamate ⇌ NADH + NH3 + 2-Oxoglutarate + H+ in the cytosol. L-Glutamate:NAD+ oxidoreductase (deaminating) (EC 1.4.1.2, 1.4.1.3, 1.4.1.4), encoded by EGB94274.1 or EGB94817.1.
- H2O + NADP + L-Glutamate ⇌ NADPH + NH3 + 2-Oxoglutarate + H+ in the cytosol. L-Glutamate:NADP+ oxidoreductase (deaminating) (EC 1.4.1.3, 1.4.1.4), encoded by EGB94274.1 or EGB90713.1 or EGB94817.1 or EGB93239.1 or EGB91352.1 or EGB93238.1 or EGB90839.1.
- NADP + 2 L-Glutamate ⇌ NADPH + 2-Oxoglutarate + L-Glutamine + H+ in the cytosol. L-Glutamate:NADP+ oxidoreductase (transaminating) (EC 1.4.1.13), encoded by EGB93239.1 and (EGB91352.1 or EGB93238.1 or EGB90839.1).
- L-Glutamine + H2O + ATP + L-Aspartate → L-Asparagine + PPi + AMP + L-Glutamate + 2 H+ in the cytosol. L-aspartate:L-glutamine amido-ligase (AMP-forming) (EC 6.3.5.4), encoded by EGB92990.1 or EGB93015.1 or EGB91369.1.
- ATP + NH3 + L-Glutamate → ADP + Phosphate + L-Glutamine + H+ in the cytosol. L-Glutamate:ammonia ligase (ADP-forming) (EC 6.3.1.2), encoded by EGB94130.1 or EGB94450.1 or EGB93255.1.
- H2O + L-Glutamine → NH3 + L-Glutamate in the cytosol. L-Glutamine amidohydrolase (EC 3.5.1.2, 3.5.1.38, 6.3.5.4), encoded by EGB90811.1 or EGB93316.1 or EGB93315.1 or EGB94829.1.
- L-Glutamate + H+ → CO2 + GABA in the cytosol. L-glutamate 1-carboxy-lyase (4-aminobutanoate-forming) (EC 4.1.1.15), encoded by EGB91657.1.
- Pyruvate + GABA → L-Alanine + 4-Oxobutanoate in the cytosol. 4-aminobutyrate transaminase (pyruvate dependent) (EC 2.6.1.-, 2.6.1.19, 2.6.1.96), no gene assigned.
- 4-Oxobutanoate + H2O + NAD → NADH + Succinate + 2 H+ in the cytosol. Succinate-semialdehyde:NAD+ oxidoreductase (EC 1.2.1.16, 1.2.1.24), encoded by EGB93802.1.
- H2O + L-Asparagine → NH3 + L-Aspartate in the cytosol. L-Asparagine amidohydrolase (EC 3.5.1.1, 3.5.1.38), encoded by EGB92506.1 or EGB92789.1 or EGB92524.1.
- ATP + NH3 + L-Aspartate → PPi + AMP + 2 H+ + L-Asparagine in the cytosol. L-Aspartate:ammonia ligase (AMP-forming) (EC 6.3.1.1, 6.3.5.4), encoded by EGB93345.1.
- L-Aspartate ⇌ D-Aspartate in the cytosol. aspartate racemase (EC 5.1.1.13), encoded by EGB93499.1.
- Citrulline + ATP + L-Aspartate → PPi + AMP + 2 H+ + L-Argininosuccinate in the cytosol. L-Citrulline:L-aspartate ligase (AMP-forming) (EC 6.3.4.5), encoded by EGB93714.1.
- L-Argininosuccinate ⇌ L-Arginine + Fumarate in the cytosol. 2-(Nomega-L-arginino)succinate arginine-lyase (fumarate-forming) (EC 4.3.2.1), encoded by EGB93568.1.
- L-Aspartate ⇌ NH3 + Fumarate in the cytosol. L-Aspartate ammonia-lyase (EC 3.5.1.38, 4.3.1.1), encoded by EGB94136.1.

Subsystem: Alanine, aspartate and glutamate metabolism